A KEGG organism pathway
Organism: Pseudomonas azerbaijanorientalis (Prokaryotes > Bacteria > other Gammaproteobacteria > Pseudomonas) (part 5 of 10)
The steps and any description are KEGG's general ones. This genome's genes are matched to them by orthology.

Reaction sequence 60:
3) N-Acetylmuramate <=> N-Acetylmuramic acid alpha-1-phosphate. N-Acetylmuramate + ATP <=> N-Acetylmuramic acid alpha-1-phosphate + ADP (R11024, EC 2.7.1.221). Catalysed by N-acetylmuramate 1-kinase: KSS91_17375, KSS91_26230.
4) N-Acetylmuramic acid alpha-1-phosphate <=> UDP-N-acetylmuramate. N-Acetylmuramic acid alpha-1-phosphate + UTP <=> UDP-N-acetylmuramate + Diphosphate (R11025, EC 2.7.7.99). Catalysed by N-acetyl-alpha-D-muramate 1-phosphate uridylyltransferase: KSS91_26225.

Reaction sequence 61:
1) 3-Phospho-D-glycerate <=> 3-Phosphonooxypyruvate. 3-Phospho-D-glycerate + NAD+ <=> 3-Phosphonooxypyruvate + NADH + H+ (R01513, EC 1.1.1.95). Catalysed by D-3-phosphoglycerate dehydrogenase / 2-oxoglutarate reductase: serA (KSS91_27475).
2) 3-Phosphonooxypyruvate <=> O-Phospho-L-serine. O-Phospho-L-serine + 2-Oxoglutarate <=> 3-Phosphonooxypyruvate + L-Glutamate (R04173, EC 2.6.1.52). Catalysed by phosphoserine aminotransferase: serC.
3) O-Phospho-L-serine <=> L-Serine. O-Phospho-L-serine + H2O <=> L-Serine + Orthophosphate (R00582, EC 3.1.3.3). Catalysed by phosphoserine phosphatase: serB (KSS91_03040); phosphoserine / homoserine phosphotransferase: thrH.

Reaction sequence 62:
1) Chorismate <=> Prephenate (R01715, EC 5.4.99.5). Catalysed by chorismate mutase: KSS91_18205; chorismate mutase / prephenate dehydratase: pheA (KSS91_07710).
2) Prephenate <=> Phenylpyruvate. Prephenate <=> Phenylpyruvate + H2O + CO2 (R01373, EC 4.2.1.51, 4.2.1.91). Catalysed by cyclohexadienyl dehydratase: KSS91_09465; chorismate mutase / prephenate dehydratase: pheA.
3) Phenylpyruvate <=> L-Phenylalanine. L-Phenylalanine + 2-Oxoglutarate <=> Phenylpyruvate + L-Glutamate (R00694, EC 2.6.1.1, 2.6.1.57, 2.6.1.9). Catalysed by aspartate aminotransferase: KSS91_21150; histidinol-phosphate aminotransferase: hisC; aromatic-amino-acid transaminase: KSS91_09565.

Reaction sequence 63:
1) Chorismate <=> Prephenate. Reaction R01715 (KSS91_18205, pheA), as in step 1 of reaction sequence 62.
2) Prephenate <=> L-Arogenate. Oxaloacetate + L-Arogenate <=> L-Aspartate + Prephenate (R01731, EC 2.6.1.57). Catalysed by aromatic-amino-acid transaminase: KSS91_09565.
3) L-Arogenate <=> L-Tyrosine. L-Arogenate + NAD+ <=> L-Tyrosine + CO2 + NADH + H+ (R00732, EC 1.3.1.43). Catalysed by cyclohexadieny/prephenate dehydrogenase / 3-phosphoshikimate 1-carboxyvinyltransferase: KSS91_07720.

Reaction sequence 64:
1) L-Glutamate <=> L-Glutamyl 5-phosphate. ATP + L-Glutamate <=> ADP + L-Glutamyl 5-phosphate (R00239, EC 2.7.2.11). Catalysed by glutamate 5-kinase: proB (KSS91_24895).
2) L-Glutamyl 5-phosphate <=> L-Glutamate 5-semialdehyde. L-Glutamate 5-semialdehyde + Orthophosphate + NADP+ <=> L-Glutamyl 5-phosphate + NADPH + H+ (R03313, EC 1.2.1.41). Catalysed by glutamate-5-semialdehyde dehydrogenase: KSS91_16695, KSS91_25445.
3) L-Glutamate 5-semialdehyde <=> (S)-1-Pyrroline-5-carboxylate. L-Glutamate 5-semialdehyde <=> (S)-1-Pyrroline-5-carboxylate + H2O (R03314). Non-enzymatic.
4) (S)-1-Pyrroline-5-carboxylate <=> L-Proline. L-Proline + NADP+ <=> (S)-1-Pyrroline-5-carboxylate + NADPH + H+ (R01251, EC 1.5.1.2). Catalysed by pyrroline-5-carboxylate reductase: KSS91_27140.

Reaction sequence 65:
1) alpha-D-Glucose <=> alpha-D-Glucose 6-phosphate. ATP + alpha-D-Glucose <=> ADP + alpha-D-Glucose 6-phosphate (R01786, EC 2.7.1.2). Catalysed by glucokinase: KSS91_22820.
2) alpha-D-Glucose 6-phosphate <=> D-Glucose 1-phosphate. D-Glucose 1-phosphate <=> alpha-D-Glucose 6-phosphate (R00959, EC 5.4.2.2). Catalysed by phosphoglucomutase: pgm (KSS91_14000); phosphomannomutase / phosphoglucomutase: KSS91_00120.
3) D-Glucose 1-phosphate <=> UDP-glucose. UTP + D-Glucose 1-phosphate <=> Diphosphate + UDP-glucose (R00289, EC 2.7.7.9). Catalysed by UTP--glucose-1-phosphate uridylyltransferase: galU (KSS91_09390), galU (KSS91_13265).

Reaction sequence 66:
1) Choline <=> Betaine aldehyde. Choline + Acceptor <=> Betaine aldehyde + Reduced acceptor (R01025, EC 1.1.99.1). Catalysed by choline dehydrogenase: betA (KSS91_18270), betA (KSS91_26785).
2) Betaine aldehyde <=> Betaine. Betaine aldehyde + NAD+ + H2O <=> Betaine + NADH + 2 H+ (R02565, EC 1.2.1.8). Catalysed by betaine-aldehyde dehydrogenase: KSS91_16815, KSS91_17365, KSS91_23280, betB (KSS91_26780). Alternatively: Betaine aldehyde + NADP+ + H2O <=> Betaine + NADPH + 2 H+ (R02566, EC 1.2.1.8). Catalysed by betaine-aldehyde dehydrogenase: KSS91_16815, KSS91_17365, KSS91_23280, betB.

Reaction sequence 67:
1) Nitrate <=> Nitrite. Nitrite + Acceptor + H2O <=> Nitrate + Reduced acceptor (R00798, EC 1.7.99.-). Catalysed by assimilatory nitrate reductase catalytic subunit: KSS91_08840.
2) Nitrite <=> Ammonia. Ammonia + 3 NAD+ + 2 H2O <=> Nitrite + 3 NADH + 3 H+ (R00787, EC 1.7.1.4). Catalysed by nitrite reductase [NAD(P)H] small subunit: nirD (KSS91_08845); nitrite reductase [NAD(P)H] large subunit: nirB (KSS91_08850). Alternatively: Ammonia + 3 NADP+ + 2 H2O <=> Nitrite + 3 NADPH + 3 H+ (R00789, EC 1.7.1.4). Catalysed by nitrite reductase [NAD(P)H] small subunit: nirD; nitrite reductase [NAD(P)H] large subunit: nirB.

Reaction sequence 68:
1) Phosphatidate <=> CDP-diacylglycerol. CTP + Phosphatidate <=> Diphosphate + CDP-diacylglycerol (R01799, EC 2.7.7.41). Catalysed by phosphatidate cytidylyltransferase: KSS91_06330.
2) CDP-diacylglycerol <=> Phosphatidylserine. CDP-diacylglycerol + L-Serine <=> CMP + Phosphatidylserine (R01800, EC 2.7.8.8). Catalysed by CDP-diacylglycerol---serine O-phosphatidyltransferase: pssA (KSS91_15595); CDP-diacylglycerol---serine O-phosphatidyltransferase: pssA (KSS91_24565).
3) Phosphatidylserine <=> Phosphatidylethanolamine. Phosphatidylserine <=> Phosphatidylethanolamine + CO2 (R02055, EC 4.1.1.65). Catalysed by phosphatidylserine decarboxylase: psd (KSS91_03045).

Reaction sequence 69:
1) Carbamoyl phosphate + L-Ornithine <=> L-Citrulline. Carbamoyl phosphate + L-Ornithine <=> Orthophosphate + L-Citrulline (R01398, EC 2.1.3.3). Catalysed by ornithine carbamoyltransferase: KSS91_22895, argF (KSS91_23560).
2) L-Citrulline + L-Aspartate <=> N-(L-Arginino)succinate. ATP + L-Citrulline + L-Aspartate <=> AMP + Diphosphate + N-(L-Arginino)succinate (R01954, EC 6.3.4.5). Catalysed by argininosuccinate synthase: KSS91_23515.
3) N-(L-Arginino)succinate <=> L-Arginine + Fumarate. N-(L-Arginino)succinate <=> Fumarate + L-Arginine (R01086, EC 4.3.2.1). Catalysed by argininosuccinate lyase: argH (KSS91_27935).

Reaction sequence 70:
1) UDP-N-acetyl-alpha-D-glucosamine <=> UDP-2-acetamido-4-dehydro-2,6-dideoxyglucose. UDP-N-acetyl-alpha-D-glucosamine <=> UDP-2-acetamido-4-dehydro-2,6-dideoxyglucose + H2O (R10266, EC 4.2.1.135). Catalysed by UDP-N-acetylglucosamine 4,6-dehydratase: KSS91_07810.
2) UDP-2-acetamido-4-dehydro-2,6-dideoxyglucose <=> UDP-2-acetamido-2,6-dideoxy-alpha-D-glucose. UDP-2-acetamido-4-dehydro-2,6-dideoxyglucose + NADPH + H+ <=> UDP-2-acetamido-2,6-dideoxy-alpha-D-glucose + NADP+ (R12556, EC 1.1.1.426). Catalysed by UDP-N-acetyl-alpha-D-quinovosamine dehydrogenase: KSS91_07800. Alternatively: UDP-2-acetamido-4-dehydro-2,6-dideoxyglucose + NADH + H+ <=> UDP-2-acetamido-2,6-dideoxy-alpha-D-glucose + NAD+ (R12760, EC 1.1.1.426). Catalysed by UDP-N-acetyl-alpha-D-quinovosamine dehydrogenase: KSS91_07800.

Reaction sequence 71:
1) GDP-mannose <=> GDP-4-dehydro-6-deoxy-D-mannose. Reaction R00888 (gmd), as in step 4 of reaction sequence 45.
2) GDP-4-dehydro-6-deoxy-D-mannose <=> GDP-6-deoxy-D-mannose. GDP-6-deoxy-D-mannose + NAD+ <=> GDP-4-dehydro-6-deoxy-D-mannose + NADH + H+ (R03397, EC 1.1.1.281). Catalysed by GDP-4-dehydro-6-deoxy-D-mannose reductase: KSS91_08605. Alternatively: GDP-6-deoxy-D-mannose + NADP+ <=> GDP-4-dehydro-6-deoxy-D-mannose + NADPH + H+ (R03399, EC 1.1.1.281). Catalysed by GDP-4-dehydro-6-deoxy-D-mannose reductase: KSS91_08605.

Reaction sequence 72:
1) L-Serine <=> O-Acetyl-L-serine. L-Serine + Acetyl-CoA <=> O-Acetyl-L-serine + CoA (R00586, EC 2.3.1.30). Catalysed by serine O-acetyltransferase: KSS91_01730, cysE (KSS91_05480).
2) O-Acetyl-L-serine + Hydrogen sulfide <=> L-Cysteine. O-Acetyl-L-serine + Hydrogen sulfide <=> L-Cysteine + Acetate (R00897, EC 2.5.1.47). Catalysed by cysteine synthase: cysK (KSS91_21575).

Reaction sequence 73:
1) L-Serine + L-Homocysteine <=> L-Cystathionine. L-Serine + L-Homocysteine <=> L-Cystathionine + H2O (R01290, EC 4.2.1.22). Catalysed by cystathionine beta-synthase: KSS91_17465.
2) L-Cystathionine <=> L-Cysteine. L-Cystathionine + H2O <=> L-Cysteine + Ammonia + 2-Oxobutanoate (R01001, EC 4.4.1.1). Catalysed by cystathionine gamma-lyase: KSS91_17470.

Reaction sequence 74:
1) L-Glutamate <=> gamma-L-Glutamyl-L-cysteine. ATP + L-Glutamate + L-Cysteine <=> ADP + Orthophosphate + gamma-L-Glutamyl-L-cysteine (R00894, EC 6.3.2.2). Catalysed by glutamate---cysteine ligase: gshA (KSS91_01770).
2) gamma-L-Glutamyl-L-cysteine <=> Glutathione. ATP + gamma-L-Glutamyl-L-cysteine + Glycine <=> ADP + Orthophosphate + Glutathione (R00497, EC 6.3.2.3). Catalysed by glutathione synthase: gshB (KSS91_27085).

Reaction sequence 75:
1) L-Proline <=> (S)-1-Pyrroline-5-carboxylate. L-Proline + Quinone <=> (S)-1-Pyrroline-5-carboxylate + Hydroquinone (R01253, EC 1.5.5.2). Catalysed by RHH-type transcriptional regulator, proline utilization regulon repressor / proline dehydrogenase / delta 1-pyrroline-5-carboxylate dehydrogenase: putA (KSS91_02790).
2) (S)-1-Pyrroline-5-carboxylate <=> L-Glutamate 5-semialdehyde. L-Glutamate 5-semialdehyde <=> (S)-1-Pyrroline-5-carboxylate + H2O (R03314). Non-enzymatic.
3) L-Glutamate 5-semialdehyde <=> L-Glutamate. L-Glutamate 5-semialdehyde + NADP+ + H2O <=> L-Glutamate + NADPH + H+ (R13148, EC 1.2.1.88). Catalysed by RHH-type transcriptional regulator, proline utilization regulon repressor / proline dehydrogenase / delta 1-pyrroline-5-carboxylate dehydrogenase: putA.

Reaction sequence 76:
1) UDP-glucose <=> UDP-glucuronate. UDP-glucose + H2O + 2 NAD+ <=> UDP-glucuronate + 2 NADH + 2 H+ (R00286, EC 1.1.1.22). Catalysed by UDPglucose 6-dehydrogenase: KSS91_15565, KSS91_17700.
2) UDP-glucuronate <=> UDP-D-galacturonate (R01385, EC 5.1.3.6). Catalysed by UDP-glucuronate 4-epimerase: KSS91_16855, KSS91_17705.

Reaction sequence 77 (genes listed for only part of it):
1) Uroporphyrinogen III <=> Precorrin 2. Reaction R03194 (cysG, cobA, KSS91_27915), as in step 6 of reaction sequence 22.
2) Precorrin 2 <=> Sirohydrochlorin. Reaction R03947 (cysG), as in step 7 of reaction sequence 22.
3) Sirohydrochlorin <=> Cobalt-sirohydrochlorin. Reaction R05807. No gene is listed for this step.
4) Cobalt-sirohydrochlorin <=> Cobalt-factor III. Cobalt-sirohydrochlorin + S-Adenosyl-L-methionine <=> Cobalt-factor III + S-Adenosyl-L-homocysteine (R05808, EC 2.1.1.151). Catalysed by precorrin-2/cobalt-factor-2 C20-methyltransferase: KSS91_03570.
5) Cobalt-factor III <=> Cobalt-precorrin 4. S-Adenosyl-L-methionine + Cobalt-factor III + Reduced acceptor <=> S-Adenosyl-L-homocysteine + Cobalt-precorrin 4 + Acceptor (R11580, EC 2.1.1.272). Catalysed by cobalt-precorrin 5A hydrolase / cobalt-factor III methyltransferase / precorrin-3B C17-methyltransferase: cobJ (KSS91_03575).
6) Cobalt-precorrin 4 <=> Cobalt-precorrin 5A. Cobalt-precorrin 4 + S-Adenosyl-L-methionine <=> Cobalt-precorrin 5A + S-Adenosyl-L-homocysteine (R05810, EC 2.1.1.271). Catalysed by precorrin-4/cobalt-precorrin-4 C11-methyltransferase: cobM (KSS91_12885).
7) Cobalt-precorrin 5A <=> Cobalt-precorrin 5B. Cobalt-precorrin 5A + H2O <=> Cobalt-precorrin 5B + Acetaldehyde (R07772, EC 3.7.1.12). Catalysed by cobalt-precorrin 5A hydrolase: KSS91_12890; cobalt-precorrin 5A hydrolase / cobalt-factor III methyltransferase / precorrin-3B C17-methyltransferase: cobJ.
8) Cobalt-precorrin 5B <=> Cobalt-precorrin 6. Cobalt-precorrin 5B + S-Adenosyl-L-methionine <=> Cobalt-precorrin 6 + S-Adenosyl-L-homocysteine (R07773, EC 2.1.1.195). Catalysed by cobalt-precorrin-5B (C1)-methyltransferase: KSS91_03545.
9) Cobalt-precorrin 6 <=> Cobalt-dihydro-precorrin 6. Cobalt-precorrin 6 + NADH + H+ <=> Cobalt-dihydro-precorrin 6 + NAD+ (R05812, EC 1.3.1.106). Catalysed by precorrin-6A/cobalt-precorrin-6A reductase: KSS91_03540.
10) Cobalt-dihydro-precorrin 6 <=> Cobalt-precorrin 7. Cobalt-dihydro-precorrin 6 + S-Adenosyl-L-methionine <=> Cobalt-precorrin 7 + S-Adenosyl-L-homocysteine + CO2 (R07774, EC 2.1.1.196). Catalysed by precorrin-6B C5,15-methyltransferase / cobalt-precorrin-6B C5,C15-methyltransferase: cbiE (KSS91_03550).
11) Cobalt-precorrin 7 <=> Cobalt-precorrin 8. Cobalt-precorrin 7 + S-Adenosyl-L-methionine <=> Cobalt-precorrin 8 + S-Adenosyl-L-homocysteine (R07775, EC 2.1.1.289). Catalysed by precorrin-6B C5,15-methyltransferase / cobalt-precorrin-6B C5,C15-methyltransferase: cbiE.
12) Cobalt-precorrin 8 <=> Cobyrinate (R05814, EC 5.4.99.60). Catalysed by precorrin-8X/cobalt-precorrin-8 methylmutase: KSS91_03565.
13) Cobyrinate <=> Cob(II)yrinate a,c diamide. Cobyrinate + 2 L-Glutamine + 2 ATP + 2 H2O <=> Cob(II)yrinate a,c diamide + 2 L-Glutamate + 2 ADP + 2 Orthophosphate (R05815, EC 6.3.5.11). Catalysed by cobyrinic acid a,c-diamide synthase: KSS91_20450.

Reaction sequence 78:
1) Uroporphyrinogen III <=> Precorrin 2. Reaction R03194 (cysG, cobA, KSS91_27915), as in step 6 of reaction sequence 22.
2) Precorrin 2 <=> Precorrin 3A. S-Adenosyl-L-methionine + Precorrin 2 <=> S-Adenosyl-L-homocysteine + Precorrin 3A + H+ (R03948, EC 2.1.1.130). Catalysed by precorrin-2/cobalt-factor-2 C20-methyltransferase: KSS91_03570.
3) Precorrin 3A <=> Precorrin 3B. Precorrin 3A + Oxygen + NADH + H+ <=> Precorrin 3B + NAD+ + H2O (R05217, EC 1.14.13.83). Catalysed by precorrin-3B synthase: cobG (KSS91_03560).
4) Precorrin 3B <=> Precorrin 4. S-Adenosyl-L-methionine + Precorrin 3B <=> S-Adenosyl-L-homocysteine + Precorrin 4 (R05180, EC 2.1.1.131). Catalysed by cobalt-precorrin 5A hydrolase / cobalt-factor III methyltransferase / precorrin-3B C17-methyltransferase: cobJ.
5) Precorrin 4 <=> Precorrin 5. S-Adenosyl-L-methionine + Precorrin 4 <=> S-Adenosyl-L-homocysteine + Precorrin 5 (R05181, EC 2.1.1.133). Catalysed by precorrin-4/cobalt-precorrin-4 C11-methyltransferase: cobM.
6) Precorrin 5 <=> Precorrin 6X. Precorrin 6X + Acetate + S-Adenosyl-L-homocysteine <=> Precorrin 5 + S-Adenosyl-L-methionine + H2O (R05219, EC 2.1.1.152). Catalysed by precorrin-6A synthase: cobF (KSS91_10890).
7) Precorrin 6X <=> Precorrin 6Y. Precorrin 6Y + NADP+ <=> Precorrin 6X + NADPH + H+ (R05150, EC 1.3.1.54). Catalysed by precorrin-6A/cobalt-precorrin-6A reductase: KSS91_03540.
8) Precorrin 6Y <=> Precorrin 8X. 2 S-Adenosyl-L-methionine + Precorrin 6Y <=> 2 S-Adenosyl-L-homocysteine + Precorrin 8X + CO2 (R05149, EC 2.1.1.132). Catalysed by precorrin-6B C5,15-methyltransferase / cobalt-precorrin-6B C5,C15-methyltransferase: cbiE.
9) Precorrin 8X <=> Hydrogenobyrinate (R05177, EC 5.4.99.61). Catalysed by precorrin-8X/cobalt-precorrin-8 methylmutase: KSS91_03565.
10) Hydrogenobyrinate <=> Hydrogenobyrinate a,c diamide. Hydrogenobyrinate + 2 L-Glutamine + 2 ATP + 2 H2O <=> Hydrogenobyrinate a,c diamide + 2 Orthophosphate + 2 L-Glutamate + 2 ADP (R05224, EC 6.3.5.9). Catalysed by cobyrinic acid a,c-diamide synthase: KSS91_20450.
11) Hydrogenobyrinate a,c diamide <=> Cob(II)yrinate a,c diamide. Hydrogenobyrinate a,c diamide + Cobalt ion + ATP + H2O <=> Cob(II)yrinate a,c diamide + Orthophosphate + ADP + H+ (R05227, EC 6.6.1.2). Catalysed by cobaltochelatase CobN: cobN (KSS91_12910).

Reaction sequence 79 (genes listed for only part of it):
1) UDP-N-acetyl-alpha-D-glucosamine <=> UDP-3-O-(3-hydroxytetradecanoyl)-N-acetylglucosamine. (3R)-3-Hydroxytetradecanoyl-[acyl-carrier protein] + UDP-N-acetyl-alpha-D-glucosamine <=> Acyl-carrier protein + UDP-3-O-(3-hydroxytetradecanoyl)-N-acetylglucosamine (R04567, EC 2.3.1.129). Catalysed by UDP-N-acetylglucosamine acyltransferase: lpxA (KSS91_06365).
2) UDP-3-O-(3-hydroxytetradecanoyl)-N-acetylglucosamine <=> UDP-3-O-(3-hydroxytetradecanoyl)-D-glucosamine. UDP-3-O-(3-hydroxytetradecanoyl)-N-acetylglucosamine + H2O <=> UDP-3-O-(3-hydroxytetradecanoyl)-D-glucosamine + Acetate (R04587, EC 3.5.1.108). Catalysed by UDP-3-O-[3-hydroxymyristoyl] N-acetylglucosamine deacetylase: lpxC (KSS91_23985).
3) UDP-3-O-(3-hydroxytetradecanoyl)-D-glucosamine <=> UDP-2,3-bis(3-hydroxytetradecanoyl)glucosamine. UDP-3-O-(3-hydroxytetradecanoyl)-D-glucosamine + (3R)-3-Hydroxytetradecanoyl-[acyl-carrier protein] <=> UDP-2,3-bis(3-hydroxytetradecanoyl)glucosamine + Acyl-carrier protein (R04550, EC 2.3.1.191). Catalysed by UDP-3-O-[3-hydroxymyristoyl] glucosamine N-acyltransferase: lpxD (KSS91_06355).
4) UDP-2,3-bis(3-hydroxytetradecanoyl)glucosamine <=> Lipid X. UDP-2,3-bis(3-hydroxytetradecanoyl)glucosamine + H2O <=> UMP + Lipid X (R04549, EC 3.6.1.54). Catalysed by UDP-2,3-diacylglucosamine hydrolase: lpxH (KSS91_18685).
5) UDP-2,3-bis(3-hydroxytetradecanoyl)glucosamine + Lipid X <=> Lipid A disaccharide. UDP-2,3-bis(3-hydroxytetradecanoyl)glucosamine + Lipid X <=> UDP + Lipid A disaccharide (R04606, EC 2.4.1.182). Catalysed by lipid-A-disaccharide synthase: lpxB (KSS91_06370).
6) Lipid A disaccharide <=> 2,3,2'3'-Tetrakis(3-hydroxytetradecanoyl)-D-glucosaminyl-1,6-beta-D-glucosamine 1,4'-bisphosphate. ATP + Lipid A disaccharide <=> ADP + 2,3,2'3'-Tetrakis(3-hydroxytetradecanoyl)-D-glucosaminyl-1,6-beta-D-glucosamine 1,4'-bisphosphate (R04657, EC 2.7.1.130). Catalysed by tetraacyldisaccharide 4'-kinase: lpxK (KSS91_21815).
7) 2,3,2'3'-Tetrakis(3-hydroxytetradecanoyl)-D-glucosaminyl-1,6-beta-D-glucosamine 1,4'-bisphosphate <=> 3-Deoxy-D-manno-octulosonyl-lipid IV(A). 2,3,2'3'-Tetrakis(3-hydroxytetradecanoyl)-D-glucosaminyl-1,6-beta-D-glucosamine 1,4'-bisphosphate + CMP-3-deoxy-D-manno-octulosonate <=> 3-Deoxy-D-manno-octulosonyl-lipid IV(A) + CMP (R04658, EC 2.4.99.12). Catalysed by 3-deoxy-D-manno-octulosonic-acid transferase: waaA (KSS91_02965).
8) 3-Deoxy-D-manno-octulosonyl-lipid IV(A) <=> KDO2-lipid IVA. 3-Deoxy-D-manno-octulosonyl-lipid IV(A) + CMP-3-deoxy-D-manno-octulosonate <=> KDO2-lipid IVA + CMP (R05074, EC 2.4.99.13). Catalysed by 3-deoxy-D-manno-octulosonic-acid transferase: waaA.
9) KDO2-lipid IVA <=> Lauroyl-KDO2-lipid IV(A). Dodecanoyl-[acyl-carrier protein] + KDO2-lipid IVA <=> Lauroyl-KDO2-lipid IV(A) + Acyl-carrier protein (R05146, EC 2.3.1.241). Catalysed by Kdo2-lipid IVA lauroyltransferase/acyltransferase: KSS91_00745, KSS91_20190.
10) Lauroyl-KDO2-lipid IV(A) <=> KDO2-lipid A. Reaction R05075. No gene is listed for this step.

Reaction sequence 80 (genes listed for only part of it):
1) Acetyl-CoA <=> Pyruvate. Reaction R01196 or R10866. No gene is listed for this step.
2) Pyruvate <=> Phosphoenolpyruvate. ATP + Pyruvate + H2O <=> AMP + Phosphoenolpyruvate + Orthophosphate (R00199, EC 2.7.9.2). Catalysed by pyruvate, water dikinase: ppsA (KSS91_08795).
3) Phosphoenolpyruvate <=> Oxaloacetate. Orthophosphate + Oxaloacetate <=> H2O + Phosphoenolpyruvate + CO2 (R00345, EC 4.1.1.31). Catalysed by phosphoenolpyruvate carboxylase: ppc (KSS91_06150).
* Alternative to steps 2-3: Pyruvate <=> Oxaloacetate. ATP + Pyruvate + HCO3- <=> ADP + Orthophosphate + Oxaloacetate (R00344, EC 6.4.1.1). Catalysed by pyruvate carboxylase subunit A: KSS91_00395; pyruvate carboxylase subunit B: oadA (KSS91_00390).
4) Oxaloacetate <=> (S)-Malate. Reaction R00342. No gene is listed for this step.
5) (S)-Malate <=> Fumarate. Reaction R01082 (KSS91_23215, KSS91_07625), as in step 9 of reaction sequence 3.
6) Fumarate <=> Succinate. Reaction R02164 (sdhA, KSS91_20595, sdhC, sdhD), as in step 8 of reaction sequence 3.
7) Succinate <=> Succinyl-CoA. Reaction R00405 (sucD, sucC), as in step 7 of reaction sequence 3.
8) Succinyl-CoA <=> 2-Oxoglutarate. Reaction R01197. No gene is listed for this step.
9) 2-Oxoglutarate <=> Isocitrate. Reaction R00267 (icd, KSS91_18515), as in step 3 of reaction sequence 3.
10) Isocitrate <=> cis-Aconitate. Reaction R01900 (acnB, acnA), as in step 2 of reaction sequence 3.
11) cis-Aconitate <=> Citrate. Reaction R01325 (acnB, acnA), as in step 2 of reaction sequence 3.
12) Citrate <=> (3S)-Citryl-CoA. Reaction R01322. No gene is listed for this step.
13) (3S)-Citryl-CoA <=> Oxaloacetate + Acetyl-CoA. Reaction R00354. No gene is listed for this step.

Reaction sequence 81 (genes listed for only part of it):
1) D-Glyceraldehyde 3-phosphate + Pyruvate <=> 1-Deoxy-D-xylulose 5-phosphate. Pyruvate + D-Glyceraldehyde 3-phosphate <=> 1-Deoxy-D-xylulose 5-phosphate + CO2 (R05636, EC 2.2.1.7). Catalysed by 1-deoxy-D-xylulose-5-phosphate synthase: dxs (KSS91_25610).
2) 1-Deoxy-D-xylulose 5-phosphate <=> 2-C-Methyl-D-erythritol 4-phosphate. 2-C-Methyl-D-erythritol 4-phosphate + NADP+ <=> 1-Deoxy-D-xylulose 5-phosphate + NADPH + H+ (R05688, EC 1.1.1.267). Catalysed by 1-deoxy-D-xylulose-5-phosphate reductoisomerase: ispC (KSS91_06335).
3) 2-C-Methyl-D-erythritol 4-phosphate <=> 4-(Cytidine 5'-diphospho)-2-C-methyl-D-erythritol. 2-C-Methyl-D-erythritol 4-phosphate + CTP <=> 4-(Cytidine 5'-diphospho)-2-C-methyl-D-erythritol + Diphosphate (R05633, EC 2.7.7.60). Catalysed by 2-C-methyl-D-erythritol 4-phosphate cytidylyltransferase: ispD (KSS91_06415).
4) 4-(Cytidine 5'-diphospho)-2-C-methyl-D-erythritol <=> 2-Phospho-4-(cytidine 5'-diphospho)-2-C-methyl-D-erythritol. 4-(Cytidine 5'-diphospho)-2-C-methyl-D-erythritol + ATP <=> 2-Phospho-4-(cytidine 5'-diphospho)-2-C-methyl-D-erythritol + ADP (R05634, EC 2.7.1.148). Catalysed by 4-diphosphocytidyl-2-C-methyl-D-erythritol kinase: ispE (KSS91_24385).
5) 2-Phospho-4-(cytidine 5'-diphospho)-2-C-methyl-D-erythritol <=> 2-C-Methyl-D-erythritol 2,4-cyclodiphosphate. 2-Phospho-4-(cytidine 5'-diphospho)-2-C-methyl-D-erythritol <=> 2-C-Methyl-D-erythritol 2,4-cyclodiphosphate + CMP (R05637, EC 4.6.1.12). Catalysed by 2-C-methyl-D-erythritol 2,4-cyclodiphosphate synthase: ispF (KSS91_06435).
6) 2-C-Methyl-D-erythritol 2,4-cyclodiphosphate <=> 1-Hydroxy-2-methyl-2-butenyl 4-diphosphate. 2-C-Methyl-D-erythritol 2,4-cyclodiphosphate + 2 Reduced ferredoxin <=> 1-Hydroxy-2-methyl-2-butenyl 4-diphosphate + H2O + 2 Oxidized ferredoxin (R08689, EC 1.17.7.1). Catalysed by (E)-4-hydroxy-3-methylbut-2-enyl-diphosphate synthase: ispG (KSS91_05545). Alternatively: 1-Hydroxy-2-methyl-2-butenyl 4-diphosphate + H2O + Oxidized flavodoxin <=> 2-C-Methyl-D-erythritol 2,4-cyclodiphosphate + Reduced flavodoxin (R10859, EC 1.17.7.3). Catalysed by (E)-4-hydroxy-3-methylbut-2-enyl-diphosphate synthase: ispG.
7) 1-Hydroxy-2-methyl-2-butenyl 4-diphosphate <=> Isopentenyl diphosphate. 1-Hydroxy-2-methyl-2-butenyl 4-diphosphate + 2 Reduced ferredoxin + 2 H+ <=> Isopentenyl diphosphate + 2 Oxidized ferredoxin + H2O (R05884, EC 1.17.7.4). Catalysed by 4-hydroxy-3-methylbut-2-en-1-yl diphosphate reductase: ispH (KSS91_24855).
8) Isopentenyl diphosphate <=> Dimethylallyl diphosphate. Reaction R01123. No gene is listed for this step.

Reaction sequence 82 (genes listed for only part of it):
1) Catechol <=> 2-Hydroxymuconate semialdehyde. Reaction R00816. No gene is listed for this step.
2) 2-Hydroxymuconate semialdehyde <=> 2-Hydroxymuconate. Reaction R02762. No gene is listed for this step.
3) 2-Hydroxymuconate <=> gamma-Oxalocrotonate (R03966, EC 5.3.2.6). Catalysed by 4-oxalocrotonate tautomerase: KSS91_01955, KSS91_14655.
4) gamma-Oxalocrotonate <=> 2-Hydroxy-2,4-pentadienoate. Reaction R02602. No gene is listed for this step.
5) 2-Hydroxy-2,4-pentadienoate <=> 4-Hydroxy-2-oxopentanoate. 2-Hydroxy-2,4-pentadienoate + H2O <=> 4-Hydroxy-2-oxopentanoate (R02601, EC 4.2.1.80). Catalysed by 2-oxopent-4-enoate/cis-2-oxohex-4-enoate hydratase: KSS91_19295.
6) 4-Hydroxy-2-oxopentanoate <=> Pyruvate + Acetaldehyde. Acetaldehyde + Pyruvate <=> 4-Hydroxy-2-oxopentanoate (R00750, EC 4.1.3.39). Catalysed by 4-hydroxy-2-oxovalerate/4-hydroxy-2-oxohexanoate aldolase: dmpG (KSS91_19285).
7) Acetaldehyde <=> Acetyl-CoA. Acetaldehyde + CoA + NAD+ <=> Acetyl-CoA + NADH + H+ (R00228, EC 1.2.1.10). Catalysed by acetaldehyde/propanal dehydrogenase: KSS91_19290.
8) New starting compound: 4-Methylcatechol <=> 2-Hydroxy-5-methyl-cis,cis-muconic semialdehyde. Reaction R05295. No gene is listed for this step.
9) 2-Hydroxy-5-methyl-cis,cis-muconic semialdehyde <=> 2-Hydroxy-5-methyl-cis,cis-muconate. Reaction R05353. No gene is listed for this step.
10) 2-Hydroxy-5-methyl-cis,cis-muconate <=> 2-Oxo-5-methyl-cis-muconate (R05389, EC 5.3.2.6). Catalysed by 4-oxalocrotonate tautomerase: KSS91_01955, KSS91_14655.
11) 2-Oxo-5-methyl-cis-muconate <=> 2-Hydroxy-cis-hex-2,4-dienoate. Reaction R05374. No gene is listed for this step.
12) 2-Hydroxy-cis-hex-2,4-dienoate <=> 4-Hydroxy-2-oxohexanoic acid. 2-Hydroxy-cis-hex-2,4-dienoate + H2O <=> 4-Hydroxy-2-oxohexanoic acid (R05864, EC 4.2.1.132). Catalysed by 2-oxopent-4-enoate/cis-2-oxohex-4-enoate hydratase: KSS91_19295.
13) 4-Hydroxy-2-oxohexanoic acid <=> Pyruvate + Propanal. Propanal + Pyruvate <=> 4-Hydroxy-2-oxohexanoic acid (R05298, EC 4.1.3.43). Catalysed by 4-hydroxy-2-oxovalerate/4-hydroxy-2-oxohexanoate aldolase: dmpG.
14) Propanal <=> Propanoyl-CoA. Propanal + NAD+ + CoA <=> Propanoyl-CoA + NADH + H+ (R09097, EC 1.2.1.87). Catalysed by acetaldehyde/propanal dehydrogenase: KSS91_19290.

Reaction sequence 83 (genes listed for only part of it):
1) Sulfur-carrier protein <=> Adenylyl-[sulfur-carrier protein]. Reaction R07459. No gene is listed for this step.
2) Adenylyl-[sulfur-carrier protein] <=> Thiocarboxy-[sulfur-carrier protein]. [Enzyme]-S-sulfanylcysteine + Adenylyl-[sulfur-carrier protein] + Reduced acceptor <=> AMP + Thiocarboxy-[sulfur-carrier protein] + [Enzyme]-cysteine + Acceptor (R07461, EC 2.8.1.4). Catalysed by tRNA uracil 4-sulfurtransferase: thiI (KSS91_02235).
3) New starting compound: Glycine <=> Iminoglycine. Glycine + Oxygen <=> Iminoglycine + Hydrogen peroxide (R07463, EC 1.4.3.19). Catalysed by glycine oxidase: thiO (KSS91_24815).
4) 1-Deoxy-D-xylulose 5-phosphate + Iminoglycine + Thiocarboxy-[sulfur-carrier protein] <=> 2-[(2R,5Z)-2-Carboxy-4-methylthiazol-5(2H)-ylidene]ethyl phosphate. 1-Deoxy-D-xylulose 5-phosphate + Iminoglycine + Thiocarboxy-[sulfur-carrier protein] <=> 2-[(2R,5Z)-2-Carboxy-4-methylthiazol-5(2H)-ylidene]ethyl phosphate + Sulfur-carrier protein + 2 H2O (R10247, EC 2.8.1.10). Catalysed by thiazole synthase: KSS91_27190.
5) 2-[(2R,5Z)-2-Carboxy-4-methylthiazol-5(2H)-ylidene]ethyl phosphate <=> 2-(2-Carboxy-4-methylthiazol-5-yl)ethyl phosphate. Reaction R09977. No gene is listed for this step.
6) New starting compound: Aminoimidazole ribotide <=> 4-Amino-2-methyl-5-(phosphooxymethyl)pyrimidine. Aminoimidazole ribotide + S-Adenosyl-L-methionine <=> 4-Amino-2-methyl-5-(phosphooxymethyl)pyrimidine + 5'-Deoxyadenosine + L-Methionine + Formate + CO (R03472, EC 4.1.99.17). Catalysed by phosphomethylpyrimidine synthase: thiC (KSS91_02975).
7) 4-Amino-2-methyl-5-(phosphooxymethyl)pyrimidine <=> 4-Amino-5-hydroxymethyl-2-methylpyrimidine diphosphate. ATP + 4-Amino-2-methyl-5-(phosphooxymethyl)pyrimidine <=> ADP + 4-Amino-5-hydroxymethyl-2-methylpyrimidine diphosphate (R04509, EC 2.7.4.7). Catalysed by hydroxymethylpyrimidine/phosphomethylpyrimidine kinase: KSS91_25300.
8) 4-Amino-5-hydroxymethyl-2-methylpyrimidine diphosphate + 2-(2-Carboxy-4-methylthiazol-5-yl)ethyl phosphate <=> Thiamin monophosphate. 4-Amino-5-hydroxymethyl-2-methylpyrimidine diphosphate + 2-(2-Carboxy-4-methylthiazol-5-yl)ethyl phosphate <=> Thiamin monophosphate + Diphosphate + CO2 (R10712, EC 2.5.1.3). Catalysed by thiamine-phosphate pyrophosphorylase: thiE (KSS91_25305).
9) Thiamin monophosphate <=> Thiamin diphosphate. ATP + Thiamin monophosphate <=> ADP + Thiamin diphosphate (R00617, EC 2.7.4.16). Catalysed by thiamine-monophosphate kinase: thiL (KSS91_25645).

Reaction sequence 84:
1) L-Glutamine <=> Carbamoyl phosphate. 2 ATP + L-Glutamine + HCO3- + H2O <=> 2 ADP + Orthophosphate + L-Glutamate + Carbamoyl phosphate (R00575, EC 6.3.5.5). Catalysed by carbamoyl-phosphate synthase large subunit: carB (KSS91_04295); carbamoyl-phosphate synthase small subunit: carA (KSS91_04290).
2) Carbamoyl phosphate <=> N-Carbamoyl-L-aspartate. Carbamoyl phosphate + L-Aspartate <=> Orthophosphate + N-Carbamoyl-L-aspartate (R01397, EC 2.1.3.2). Catalysed by aspartate carbamoyltransferase catalytic subunit: KSS91_27110.
3) N-Carbamoyl-L-aspartate <=> (S)-Dihydroorotate. (S)-Dihydroorotate + H2O <=> N-Carbamoyl-L-aspartate (R01993, EC 3.5.2.3). Catalysed by dihydroorotase: pyrC (KSS91_23525), KSS91_27115.
4) (S)-Dihydroorotate <=> Orotate. (S)-Dihydroorotate + Quinone <=> Orotate + Hydroquinone (R01868, EC 1.3.5.2). Catalysed by dihydroorotate dehydrogenase: KSS91_08910.
5) Orotate + 5-Phospho-alpha-D-ribose 1-diphosphate <=> Orotidine 5'-phosphate. Orotidine 5'-phosphate + Diphosphate <=> Orotate + 5-Phospho-alpha-D-ribose 1-diphosphate (R01870, EC 2.4.2.10). Catalysed by orotate phosphoribosyltransferase: pyrE (KSS91_00130).
6) Orotidine 5'-phosphate <=> UMP. Orotidine 5'-phosphate <=> UMP + CO2 (R00965, EC 4.1.1.23). Catalysed by orotidine-5'-phosphate decarboxylase: pyrF (KSS91_22005).

Reaction sequence 85 (genes listed for only part of it):
1) Glycine <=> L-Serine. Reaction R00945 (KSS91_18305, KSS91_24990, KSS91_26620), as in step 4 of reaction sequence 27.
2) L-Serine <=> Hydroxypyruvate. Reaction R00588. No gene is listed for this step.

Name of this pathway: Metabolic pathways - Pseudomonas azerbaijanorientalis
KEGG pathway paze01100
